# Metabolic pathways - Thalassiosira pseudonana (part 1 of 7)
KEGG pathway tps01100
Organism: Thalassiosira pseudonana (Eukaryotes > Protists > Stramenopiles > Diatoms)
Derived from the reference map by orthology, which does not show that the pathway is active here.
Class: Pathway map

Fatty acid biosynthesis, elongation (module M00083, complete in this genome):
(1) Acetyl-[acyl-carrier protein] + Malonyl-[acyl-carrier protein] <=> Acetoacetyl-[acp]. Acetyl-[acyl-carrier protein] + Malonyl-[acyl-carrier protein] <=> Acetoacetyl-[acp] + CO2 + Acyl-carrier protein (R04355, EC 2.3.1.179). Catalysed by 3-oxoacyl-[acyl-carrier-protein] synthase II: KAS2 (THAPSDRAFT_262879), THAPSDRAFT_5021.
(2) Acetoacetyl-[acp] <=> (3R)-3-Hydroxybutanoyl-[acyl-carrier protein]. (3R)-3-Hydroxybutanoyl-[acyl-carrier protein] + NADP+ <=> Acetoacetyl-[acp] + NADPH + H+ (R04533, EC 1.1.1.100). Catalysed by 3-oxoacyl-[acyl-carrier protein] reductase: THAPSDRAFT_270321.
(3) (3R)-3-Hydroxybutanoyl-[acyl-carrier protein] <=> But-2-enoyl-[acyl-carrier protein]. (3R)-3-Hydroxybutanoyl-[acyl-carrier protein] <=> But-2-enoyl-[acyl-carrier protein] + H2O (R04428, EC 4.2.1.59). Catalysed by 3-hydroxyacyl-[acyl-carrier-protein] dehydratase: THAPSDRAFT_34681.
(4) But-2-enoyl-[acyl-carrier protein] <=> Butyryl-[acp]. Butyryl-[acp] + NAD+ <=> But-2-enoyl-[acyl-carrier protein] + NADH + H+ (R04429, EC 1.3.1.9). Catalysed by enoyl-[acyl-carrier protein] reductase I: EAR1 (THAPSDRAFT_32860). Alternatively: Butyryl-[acp] + NADP+ <=> But-2-enoyl-[acyl-carrier protein] + NADPH + H+ (R04430, EC 1.3.1.10). Catalysed by enoyl-[acyl-carrier protein] reductase I: EAR1.
(5) Butyryl-[acp] + Malonyl-[acyl-carrier protein] <=> 3-Oxohexanoyl-[acp]. Butyryl-[acp] + Malonyl-[acyl-carrier protein] <=> 3-Oxohexanoyl-[acp] + CO2 + Acyl-carrier protein (R04952, EC 2.3.1.179). Catalysed by 3-oxoacyl-[acyl-carrier-protein] synthase II: KAS2, THAPSDRAFT_5021.
(6) 3-Oxohexanoyl-[acp] <=> (3R)-3-Hydroxyhexanoyl-[acyl-carrier protein]. (3R)-3-Hydroxyhexanoyl-[acyl-carrier protein] + NADP+ <=> 3-Oxohexanoyl-[acp] + NADPH + H+ (R04953, EC 1.1.1.100). Catalysed by 3-oxoacyl-[acyl-carrier protein] reductase: THAPSDRAFT_270321.
(7) (3R)-3-Hydroxyhexanoyl-[acyl-carrier protein] <=> trans-Hex-2-enoyl-[acp]. (3R)-3-Hydroxyhexanoyl-[acyl-carrier protein] <=> trans-Hex-2-enoyl-[acp] + H2O (R04954, EC 4.2.1.59). Catalysed by 3-hydroxyacyl-[acyl-carrier-protein] dehydratase: THAPSDRAFT_34681.
(8) trans-Hex-2-enoyl-[acp] <=> Hexanoyl-[acp]. Hexanoyl-[acp] + NAD+ <=> trans-Hex-2-enoyl-[acp] + NADH + H+ (R04955, EC 1.3.1.9). Catalysed by enoyl-[acyl-carrier protein] reductase I: EAR1. Alternatively: Hexanoyl-[acp] + NADP+ <=> trans-Hex-2-enoyl-[acp] + NADPH + H+ (R04956, EC 1.3.1.10). Catalysed by enoyl-[acyl-carrier protein] reductase I: EAR1.
(9) Hexanoyl-[acp] + Malonyl-[acyl-carrier protein] <=> 3-Oxooctanoyl-[acp]. Hexanoyl-[acp] + Malonyl-[acyl-carrier protein] <=> 3-Oxooctanoyl-[acp] + CO2 + Acyl-carrier protein (R04957, EC 2.3.1.179). Catalysed by 3-oxoacyl-[acyl-carrier-protein] synthase II: KAS2, THAPSDRAFT_5021.
(10) 3-Oxooctanoyl-[acp] <=> (3R)-3-Hydroxyoctanoyl-[acyl-carrier protein]. (3R)-3-Hydroxyoctanoyl-[acyl-carrier protein] + NADP+ <=> 3-Oxooctanoyl-[acp] + NADPH + H+ (R04536, EC 1.1.1.100). Catalysed by 3-oxoacyl-[acyl-carrier protein] reductase: THAPSDRAFT_270321.
(11) (3R)-3-Hydroxyoctanoyl-[acyl-carrier protein] <=> trans-Oct-2-enoyl-[acp]. (3R)-3-Hydroxyoctanoyl-[acyl-carrier protein] <=> trans-Oct-2-enoyl-[acp] + H2O (R04537, EC 4.2.1.59). Catalysed by 3-hydroxyacyl-[acyl-carrier-protein] dehydratase: THAPSDRAFT_34681.
(12) trans-Oct-2-enoyl-[acp] <=> Octanoyl-[acp]. Octanoyl-[acp] + NAD+ <=> trans-Oct-2-enoyl-[acp] + NADH + H+ (R04958, EC 1.3.1.9). Catalysed by enoyl-[acyl-carrier protein] reductase I: EAR1. Alternatively: Octanoyl-[acp] + NADP+ <=> trans-Oct-2-enoyl-[acp] + NADPH + H+ (R04959, EC 1.3.1.10). Catalysed by enoyl-[acyl-carrier protein] reductase I: EAR1.
(13) Octanoyl-[acp] + Malonyl-[acyl-carrier protein] <=> 3-Oxodecanoyl-[acp]. Octanoyl-[acp] + Malonyl-[acyl-carrier protein] <=> 3-Oxodecanoyl-[acp] + CO2 + Acyl-carrier protein (R04960, EC 2.3.1.179). Catalysed by 3-oxoacyl-[acyl-carrier-protein] synthase II: KAS2, THAPSDRAFT_5021.
(14) 3-Oxodecanoyl-[acp] <=> (3R)-3-Hydroxydecanoyl-[acyl-carrier protein]. (3R)-3-Hydroxydecanoyl-[acyl-carrier protein] + NADP+ <=> 3-Oxodecanoyl-[acp] + NADPH (R04534, EC 1.1.1.100). Catalysed by 3-oxoacyl-[acyl-carrier protein] reductase: THAPSDRAFT_270321.
(15) (3R)-3-Hydroxydecanoyl-[acyl-carrier protein] <=> trans-Dec-2-enoyl-[acp]. (3R)-3-Hydroxydecanoyl-[acyl-carrier protein] <=> trans-Dec-2-enoyl-[acp] + H2O (R04535, EC 4.2.1.59). Catalysed by 3-hydroxyacyl-[acyl-carrier-protein] dehydratase: THAPSDRAFT_34681.
(16) trans-Dec-2-enoyl-[acp] <=> Decanoyl-[acp]. Decanoyl-[acp] + NAD+ <=> trans-Dec-2-enoyl-[acp] + NADH + H+ (R04961, EC 1.3.1.9). Catalysed by enoyl-[acyl-carrier protein] reductase I: EAR1. Alternatively: Decanoyl-[acp] + NADP+ <=> trans-Dec-2-enoyl-[acp] + NADPH + H+ (R04962, EC 1.3.1.10). Catalysed by enoyl-[acyl-carrier protein] reductase I: EAR1.
(17) Decanoyl-[acp] + Malonyl-[acyl-carrier protein] <=> 3-Oxododecanoyl-[acp]. Decanoyl-[acp] + Malonyl-[acyl-carrier protein] <=> 3-Oxododecanoyl-[acp] + CO2 + Acyl-carrier protein (R04963, EC 2.3.1.179). Catalysed by 3-oxoacyl-[acyl-carrier-protein] synthase II: KAS2, THAPSDRAFT_5021.
(18) 3-Oxododecanoyl-[acp] <=> (3R)-3-Hydroxydodecanoyl-[acyl-carrier protein]. (3R)-3-Hydroxydodecanoyl-[acyl-carrier protein] + NADP+ <=> 3-Oxododecanoyl-[acp] + NADPH + H+ (R04964, EC 1.1.1.100). Catalysed by 3-oxoacyl-[acyl-carrier protein] reductase: THAPSDRAFT_270321.
(19) (3R)-3-Hydroxydodecanoyl-[acyl-carrier protein] <=> trans-Dodec-2-enoyl-[acp]. (3R)-3-Hydroxydodecanoyl-[acyl-carrier protein] <=> trans-Dodec-2-enoyl-[acp] + H2O (R04965, EC 4.2.1.59). Catalysed by 3-hydroxyacyl-[acyl-carrier-protein] dehydratase: THAPSDRAFT_34681.
(20) trans-Dodec-2-enoyl-[acp] <=> Dodecanoyl-[acyl-carrier protein]. Dodecanoyl-[acyl-carrier protein] + NAD+ <=> trans-Dodec-2-enoyl-[acp] + NADH + H+ (R04724, EC 1.3.1.9). Catalysed by enoyl-[acyl-carrier protein] reductase I: EAR1. Alternatively: Dodecanoyl-[acyl-carrier protein] + NADP+ <=> trans-Dodec-2-enoyl-[acp] + NADPH + H+ (R04725, EC 1.3.1.10). Catalysed by enoyl-[acyl-carrier protein] reductase I: EAR1.
(21) Dodecanoyl-[acyl-carrier protein] + Malonyl-[acyl-carrier protein] <=> 3-Oxotetradecanoyl-[acp]. Dodecanoyl-[acyl-carrier protein] + Malonyl-[acyl-carrier protein] <=> 3-Oxotetradecanoyl-[acp] + CO2 + Acyl-carrier protein (R04726, EC 2.3.1.179). Catalysed by 3-oxoacyl-[acyl-carrier-protein] synthase II: KAS2, THAPSDRAFT_5021.
(22) 3-Oxotetradecanoyl-[acp] <=> (3R)-3-Hydroxytetradecanoyl-[acyl-carrier protein]. (3R)-3-Hydroxytetradecanoyl-[acyl-carrier protein] + NADP+ <=> 3-Oxotetradecanoyl-[acp] + NADPH + H+ (R04566, EC 1.1.1.100). Catalysed by 3-oxoacyl-[acyl-carrier protein] reductase: THAPSDRAFT_270321.
(23) (3R)-3-Hydroxytetradecanoyl-[acyl-carrier protein] <=> trans-Tetradec-2-enoyl-[acp]. (3R)-3-Hydroxytetradecanoyl-[acyl-carrier protein] <=> trans-Tetradec-2-enoyl-[acp] + H2O (R04568, EC 4.2.1.59). Catalysed by 3-hydroxyacyl-[acyl-carrier-protein] dehydratase: THAPSDRAFT_34681.
(24) trans-Tetradec-2-enoyl-[acp] <=> Tetradecanoyl-[acp]. Tetradecanoyl-[acp] + NAD+ <=> trans-Tetradec-2-enoyl-[acp] + NADH + H+ (R04966, EC 1.3.1.9). Catalysed by enoyl-[acyl-carrier protein] reductase I: EAR1. Alternatively: Tetradecanoyl-[acp] + NADP+ <=> trans-Tetradec-2-enoyl-[acp] + NADPH + H+ (R04967, EC 1.3.1.10). Catalysed by enoyl-[acyl-carrier protein] reductase I: EAR1.
(25) Tetradecanoyl-[acp] + Malonyl-[acyl-carrier protein] <=> 3-Oxohexadecanoyl-[acp]. Tetradecanoyl-[acp] + Malonyl-[acyl-carrier protein] <=> 3-Oxohexadecanoyl-[acp] + CO2 + Acyl-carrier protein (R04968, EC 2.3.1.179). Catalysed by 3-oxoacyl-[acyl-carrier-protein] synthase II: KAS2, THAPSDRAFT_5021.
(26) 3-Oxohexadecanoyl-[acp] <=> (3R)-3-Hydroxypalmitoyl-[acyl-carrier protein]. (3R)-3-Hydroxypalmitoyl-[acyl-carrier protein] + NADP+ <=> 3-Oxohexadecanoyl-[acp] + NADPH + H+ (R04543, EC 1.1.1.100). Catalysed by 3-oxoacyl-[acyl-carrier protein] reductase: THAPSDRAFT_270321.
(27) (3R)-3-Hydroxypalmitoyl-[acyl-carrier protein] <=> trans-Hexadec-2-enoyl-[acp]. (3R)-3-Hydroxypalmitoyl-[acyl-carrier protein] <=> trans-Hexadec-2-enoyl-[acp] + H2O (R04544, EC 4.2.1.59). Catalysed by 3-hydroxyacyl-[acyl-carrier-protein] dehydratase: THAPSDRAFT_34681.
(28) trans-Hexadec-2-enoyl-[acp] <=> Hexadecanoyl-[acp]. Hexadecanoyl-[acp] + NAD+ <=> trans-Hexadec-2-enoyl-[acp] + NADH + H+ (R04969, EC 1.3.1.9). Catalysed by enoyl-[acyl-carrier protein] reductase I: EAR1. Alternatively: Hexadecanoyl-[acp] + NADP+ <=> trans-Hexadec-2-enoyl-[acp] + NADPH + H+ (R04970, EC 1.3.1.10). Catalysed by enoyl-[acyl-carrier protein] reductase I: EAR1.

beta-Oxidation (module M00087, complete in this genome):
(1) Palmitoyl-CoA <=> trans-Hexadec-2-enoyl-CoA. Palmitoyl-CoA + FAD <=> trans-Hexadec-2-enoyl-CoA + FADH2 (R01279, EC 1.3.3.6). Catalysed by acyl-CoA oxidase: AOX1_1 (THAPSDRAFT_263878).
(2) trans-Hexadec-2-enoyl-CoA <=> (S)-3-Hydroxyhexadecanoyl-CoA. (S)-3-Hydroxyhexadecanoyl-CoA <=> trans-Hexadec-2-enoyl-CoA + H2O (R04738, EC 4.2.1.17). Catalysed by enoyl-CoA hydratase: THAPSDRAFT_34511; enoyl-CoA hydratase / long-chain 3-hydroxyacyl-CoA dehydrogenase: THAPSDRAFT_26365.
(3) (S)-3-Hydroxyhexadecanoyl-CoA <=> 3-Oxopalmitoyl-CoA. (S)-3-Hydroxyhexadecanoyl-CoA + NAD+ <=> 3-Oxopalmitoyl-CoA + NADH + H+ (R04737, EC 1.1.1.211, 1.1.1.35). Catalysed by 3-hydroxyacyl-CoA dehydrogenase: THAPSDRAFT_11182; enoyl-CoA hydratase / long-chain 3-hydroxyacyl-CoA dehydrogenase: THAPSDRAFT_26365.
(4) 3-Oxopalmitoyl-CoA <=> Tetradecanoyl-CoA + Acetyl-CoA. Tetradecanoyl-CoA + Acetyl-CoA <=> CoA + 3-Oxopalmitoyl-CoA (R03991, EC 2.3.1.16). Catalysed by acetyl-CoA acyltransferase 2: KCT1 (THAPSDRAFT_34809); acetyl-CoA acyltransferase: THAPSDRAFT_3627; acetyl-CoA acyltransferase 1: KCT2 (THAPSDRAFT_36742).
(5) Tetradecanoyl-CoA <=> trans-Tetradec-2-enoyl-CoA. Tetradecanoyl-CoA + FAD <=> trans-Tetradec-2-enoyl-CoA + FADH2 (R03990, EC 1.3.3.6). Catalysed by acyl-CoA oxidase: AOX1_1.
(6) trans-Tetradec-2-enoyl-CoA <=> (S)-3-Hydroxytetradecanoyl-CoA. (S)-3-Hydroxytetradecanoyl-CoA <=> trans-Tetradec-2-enoyl-CoA + H2O (R04740, EC 4.2.1.17). Catalysed by enoyl-CoA hydratase: THAPSDRAFT_34511; enoyl-CoA hydratase / long-chain 3-hydroxyacyl-CoA dehydrogenase: THAPSDRAFT_26365.
(7) (S)-3-Hydroxytetradecanoyl-CoA <=> 3-Oxotetradecanoyl-CoA. (S)-3-Hydroxytetradecanoyl-CoA + NAD+ <=> 3-Oxotetradecanoyl-CoA + NADH (R04739, EC 1.1.1.211, 1.1.1.35). Catalysed by 3-hydroxyacyl-CoA dehydrogenase: THAPSDRAFT_11182; enoyl-CoA hydratase / long-chain 3-hydroxyacyl-CoA dehydrogenase: THAPSDRAFT_26365.
(8) 3-Oxotetradecanoyl-CoA <=> Lauroyl-CoA + Acetyl-CoA. Lauroyl-CoA + Acetyl-CoA <=> CoA + 3-Oxotetradecanoyl-CoA (R03858, EC 2.3.1.16). Catalysed by acetyl-CoA acyltransferase 2: KCT1; acetyl-CoA acyltransferase: THAPSDRAFT_3627; acetyl-CoA acyltransferase 1: KCT2.
(9) Lauroyl-CoA <=> 2-trans-Dodecenoyl-CoA. Lauroyl-CoA + FAD <=> 2-trans-Dodecenoyl-CoA + FADH2 (R03857, EC 1.3.3.6). Catalysed by acyl-CoA oxidase: AOX1_1.
(10) 2-trans-Dodecenoyl-CoA <=> (S)-3-Hydroxydodecanoyl-CoA. (S)-3-Hydroxydodecanoyl-CoA <=> 2-trans-Dodecenoyl-CoA + H2O (R04170, EC 4.2.1.17). Catalysed by enoyl-CoA hydratase: THAPSDRAFT_34511; enoyl-CoA hydratase / long-chain 3-hydroxyacyl-CoA dehydrogenase: THAPSDRAFT_26365.
(11) (S)-3-Hydroxydodecanoyl-CoA <=> 3-Oxododecanoyl-CoA. (S)-3-Hydroxydodecanoyl-CoA + NAD+ <=> 3-Oxododecanoyl-CoA + NADH + H+ (R04741, EC 1.1.1.211, 1.1.1.35). Catalysed by 3-hydroxyacyl-CoA dehydrogenase: THAPSDRAFT_11182; enoyl-CoA hydratase / long-chain 3-hydroxyacyl-CoA dehydrogenase: THAPSDRAFT_26365.
(12) 3-Oxododecanoyl-CoA <=> Decanoyl-CoA + Acetyl-CoA. Decanoyl-CoA + Acetyl-CoA <=> CoA + 3-Oxododecanoyl-CoA (R04742, EC 2.3.1.16). Catalysed by acetyl-CoA acyltransferase 2: KCT1; acetyl-CoA acyltransferase: THAPSDRAFT_3627; acetyl-CoA acyltransferase 1: KCT2.
(13) Decanoyl-CoA <=> trans-Dec-2-enoyl-CoA. Decanoyl-CoA + FAD <=> trans-Dec-2-enoyl-CoA + FADH2 (R04754, EC 1.3.3.6). Catalysed by acyl-CoA oxidase: AOX1_1.
(14) trans-Dec-2-enoyl-CoA <=> (S)-Hydroxydecanoyl-CoA. (S)-Hydroxydecanoyl-CoA <=> trans-Dec-2-enoyl-CoA + H2O (R04744, EC 4.2.1.17). Catalysed by enoyl-CoA hydratase: THAPSDRAFT_34511; enoyl-CoA hydratase / long-chain 3-hydroxyacyl-CoA dehydrogenase: THAPSDRAFT_26365.
(15) (S)-Hydroxydecanoyl-CoA <=> 3-Oxodecanoyl-CoA. (S)-Hydroxydecanoyl-CoA + NAD+ <=> 3-Oxodecanoyl-CoA + NADH + H+ (R04743, EC 1.1.1.211, 1.1.1.35). Catalysed by 3-hydroxyacyl-CoA dehydrogenase: THAPSDRAFT_11182; enoyl-CoA hydratase / long-chain 3-hydroxyacyl-CoA dehydrogenase: THAPSDRAFT_26365.
(16) 3-Oxodecanoyl-CoA <=> Octanoyl-CoA + Acetyl-CoA. Octanoyl-CoA + Acetyl-CoA <=> CoA + 3-Oxodecanoyl-CoA (R03778, EC 2.3.1.16). Catalysed by acetyl-CoA acyltransferase 2: KCT1; acetyl-CoA acyltransferase: THAPSDRAFT_3627; acetyl-CoA acyltransferase 1: KCT2.
(17) Octanoyl-CoA <=> trans-Oct-2-enoyl-CoA. Octanoyl-CoA + FAD <=> trans-Oct-2-enoyl-CoA + FADH2 (R03777, EC 1.3.3.6). Catalysed by acyl-CoA oxidase: AOX1_1.
(18) trans-Oct-2-enoyl-CoA <=> (S)-3-Hydroxyoctanoyl-CoA. (S)-3-Hydroxyoctanoyl-CoA <=> trans-Oct-2-enoyl-CoA + H2O (R04746, EC 4.2.1.17). Catalysed by enoyl-CoA hydratase: THAPSDRAFT_34511; enoyl-CoA hydratase / long-chain 3-hydroxyacyl-CoA dehydrogenase: THAPSDRAFT_26365.
(19) (S)-3-Hydroxyoctanoyl-CoA <=> 3-Oxooctanoyl-CoA. (S)-3-Hydroxyoctanoyl-CoA + NAD+ <=> 3-Oxooctanoyl-CoA + NADH + H+ (R04745, EC 1.1.1.211, 1.1.1.35). Catalysed by 3-hydroxyacyl-CoA dehydrogenase: THAPSDRAFT_11182; enoyl-CoA hydratase / long-chain 3-hydroxyacyl-CoA dehydrogenase: THAPSDRAFT_26365.
(20) 3-Oxooctanoyl-CoA <=> Hexanoyl-CoA + Acetyl-CoA. Hexanoyl-CoA + Acetyl-CoA <=> CoA + 3-Oxooctanoyl-CoA (R04747, EC 2.3.1.16). Catalysed by acetyl-CoA acyltransferase 2: KCT1; acetyl-CoA acyltransferase: THAPSDRAFT_3627; acetyl-CoA acyltransferase 1: KCT2.
(21) Hexanoyl-CoA <=> trans-Hex-2-enoyl-CoA. Hexanoyl-CoA + FAD <=> trans-Hex-2-enoyl-CoA + FADH2 (R04751, EC 1.3.3.6, 1.3.8.1, 1.3.8.5). Catalysed by acyl-CoA oxidase: AOX1_1; butyryl-CoA dehydrogenase: ACD1 (THAPS_35710); short-chain 2-methylacyl-CoA dehydrogenase: ACD3 (THAPSDRAFT_269127).
(22) trans-Hex-2-enoyl-CoA <=> (S)-Hydroxyhexanoyl-CoA. (S)-Hydroxyhexanoyl-CoA <=> trans-Hex-2-enoyl-CoA + H2O (R04749, EC 4.2.1.17). Catalysed by enoyl-CoA hydratase: THAPSDRAFT_34511; enoyl-CoA hydratase / long-chain 3-hydroxyacyl-CoA dehydrogenase: THAPSDRAFT_26365.
(23) (S)-Hydroxyhexanoyl-CoA <=> 3-Oxohexanoyl-CoA. (S)-Hydroxyhexanoyl-CoA + NAD+ <=> 3-Oxohexanoyl-CoA + NADH + H+ (R04748, EC 1.1.1.211, 1.1.1.35). Catalysed by 3-hydroxyacyl-CoA dehydrogenase: THAPSDRAFT_11182; enoyl-CoA hydratase / long-chain 3-hydroxyacyl-CoA dehydrogenase: THAPSDRAFT_26365.
(24) 3-Oxohexanoyl-CoA <=> Butanoyl-CoA + Acetyl-CoA. Acetyl-CoA + Butanoyl-CoA <=> CoA + 3-Oxohexanoyl-CoA (R01177, EC 2.3.1.16, 2.3.1.9). Catalysed by acetyl-CoA C-acetyltransferase: AAT1_1 (THAPSDRAFT_28651); acetyl-CoA acyltransferase 2: KCT1; acetyl-CoA acyltransferase: THAPSDRAFT_3627; acetyl-CoA acyltransferase 1: KCT2.
(25) Butanoyl-CoA <=> Crotonoyl-CoA. Butanoyl-CoA + FAD <=> FADH2 + Crotonoyl-CoA (R01175, EC 1.3.3.6, 1.3.8.1). Catalysed by acyl-CoA oxidase: AOX1_1; butyryl-CoA dehydrogenase: ACD1; short-chain 2-methylacyl-CoA dehydrogenase: ACD3.
(26) Crotonoyl-CoA <=> (S)-3-Hydroxybutanoyl-CoA. (S)-3-Hydroxybutanoyl-CoA <=> Crotonoyl-CoA + H2O (R03026, EC 4.2.1.17). Catalysed by enoyl-CoA hydratase: THAPSDRAFT_34511; enoyl-CoA hydratase / long-chain 3-hydroxyacyl-CoA dehydrogenase: THAPSDRAFT_26365.
(27) (S)-3-Hydroxybutanoyl-CoA <=> Acetoacetyl-CoA. (S)-3-Hydroxybutanoyl-CoA + NAD+ <=> Acetoacetyl-CoA + NADH + H+ (R01975, EC 1.1.1.35). Catalysed by 3-hydroxyacyl-CoA dehydrogenase: THAPSDRAFT_11182.
(28) Acetoacetyl-CoA <=> Acetyl-CoA. 2 Acetyl-CoA <=> CoA + Acetoacetyl-CoA (R00238, EC 2.3.1.16, 2.3.1.9). Catalysed by acetyl-CoA C-acetyltransferase: AAT1_1; acetyl-CoA acyltransferase 2: KCT1; acetyl-CoA acyltransferase: THAPSDRAFT_3627; acetyl-CoA acyltransferase 1: KCT2.

Histidine biosynthesis, PRPP => histidine (module M00026, complete in this genome):
(1) 5-Phospho-alpha-D-ribose 1-diphosphate <=> 1-(5-Phospho-D-ribosyl)-ATP. 1-(5-Phospho-D-ribosyl)-ATP + Diphosphate <=> ATP + 5-Phospho-alpha-D-ribose 1-diphosphate (R01071, EC 2.4.2.17). Catalysed by ATP phosphoribosyltransferase: THAPSDRAFT_41178.
(2) 1-(5-Phospho-D-ribosyl)-ATP <=> Phosphoribosyl-AMP. 1-(5-Phospho-D-ribosyl)-ATP + H2O <=> Phosphoribosyl-AMP + Diphosphate (R04035, EC 3.6.1.31). Catalysed by phosphoribosyl-ATP pyrophosphohydrolase / phosphoribosyl-AMP cyclohydrolase / histidinol dehydrogenase: THAPSDRAFT_268256.
(3) Phosphoribosyl-AMP <=> 5-(5-Phospho-D-ribosylaminoformimino)-1-(5-phosphoribosyl)-imidazole-4-carboxamide. Phosphoribosyl-AMP + H2O <=> 5-(5-Phospho-D-ribosylaminoformimino)-1-(5-phosphoribosyl)-imidazole-4-carboxamide (R04037, EC 3.5.4.19). Catalysed by phosphoribosyl-ATP pyrophosphohydrolase / phosphoribosyl-AMP cyclohydrolase / histidinol dehydrogenase: THAPSDRAFT_268256.
(4) 5-(5-Phospho-D-ribosylaminoformimino)-1-(5-phosphoribosyl)-imidazole-4-carboxamide <=> N-(5'-Phospho-D-1'-ribulosylformimino)-5-amino-1-(5''-phospho-D-ribosyl)-4-imidazolecarboxamide (R04640, EC 5.3.1.16). Catalysed by phosphoribosylformimino-5-aminoimidazole carboxamide ribotide isomerase: THAPSDRAFT_10559.
(5) N-(5'-Phospho-D-1'-ribulosylformimino)-5-amino-1-(5''-phospho-D-ribosyl)-4-imidazolecarboxamide <=> D-erythro-1-(Imidazol-4-yl)glycerol 3-phosphate. N-(5'-Phospho-D-1'-ribulosylformimino)-5-amino-1-(5''-phospho-D-ribosyl)-4-imidazolecarboxamide + L-Glutamine <=> D-erythro-1-(Imidazol-4-yl)glycerol 3-phosphate + 1-(5'-Phosphoribosyl)-5-amino-4-imidazolecarboxamide + L-Glutamate (R04558, EC 4.3.2.10). Catalysed by imidazole glycerol-phosphate synthase: hisH (THAPSDRAFT_30478).
(6) D-erythro-1-(Imidazol-4-yl)glycerol 3-phosphate <=> 3-(Imidazol-4-yl)-2-oxopropyl phosphate. D-erythro-1-(Imidazol-4-yl)glycerol 3-phosphate <=> 3-(Imidazol-4-yl)-2-oxopropyl phosphate + H2O (R03457, EC 4.2.1.19). Catalysed by imidazoleglycerol-phosphate dehydratase: THAPSDRAFT_33348.
(7) 3-(Imidazol-4-yl)-2-oxopropyl phosphate <=> L-Histidinol phosphate. L-Histidinol phosphate + 2-Oxoglutarate <=> 3-(Imidazol-4-yl)-2-oxopropyl phosphate + L-Glutamate (R03243, EC 2.6.1.9). Catalysed by histidinol-phosphate aminotransferase: THAPSDRAFT_26560.
(8) L-Histidinol phosphate <=> L-Histidinol. L-Histidinol phosphate + H2O <=> L-Histidinol + Orthophosphate (R03013, EC 3.1.3.15). Catalysed by inositol-phosphate phosphatase / L-galactose 1-phosphate phosphatase / histidinol-phosphatase: THAPSDRAFT_31846.
(9) L-Histidinol <=> L-Histidinal. L-Histidinol + NAD+ <=> L-Histidinal + NADH + H+ (R03012, EC 1.1.1.23). Catalysed by phosphoribosyl-ATP pyrophosphohydrolase / phosphoribosyl-AMP cyclohydrolase / histidinol dehydrogenase: THAPSDRAFT_268256.
(10) L-Histidinal <=> L-Histidine. L-Histidinal + H2O + NAD+ <=> L-Histidine + NADH + H+ (R01163, EC 1.1.1.23). Catalysed by phosphoribosyl-ATP pyrophosphohydrolase / phosphoribosyl-AMP cyclohydrolase / histidinol dehydrogenase: THAPSDRAFT_268256.

Glycolysis (Embden-Meyerhof pathway), glucose => pyruvate (module M00001, complete in this genome):
(1) alpha-D-Glucose <=> alpha-D-Glucose 6-phosphate. ATP + alpha-D-Glucose <=> ADP + alpha-D-Glucose 6-phosphate (R01786, EC 2.7.1.2). Catalysed by glucokinase: GLK1 (THAPSDRAFT_261320).
(2) alpha-D-Glucose 6-phosphate <=> D-Fructose 6-phosphate (R13199, EC 5.3.1.9). Catalysed by glucose-6-phosphate isomerase: THAPSDRAFT_270301, GPI3 (THAPSDRAFT_39973).
(3) D-Fructose 6-phosphate <=> D-Fructose 1,6-bisphosphate. ATP + D-Fructose 6-phosphate <=> ADP + D-Fructose 1,6-bisphosphate (R00756, EC 2.7.1.11). Catalysed by 6-phosphofructokinase 1: PFK1 (THAPSDRAFT_31232).
(4) D-Fructose 1,6-bisphosphate <=> Glycerone phosphate + D-Glyceraldehyde 3-phosphate (R01068, EC 4.1.2.13). Catalysed by fructose-bisphosphate aldolase, class I: ALDO4 (THAPSDRAFT_11761); fructose-bisphosphate aldolase, class II: ALDO2 (THAPSDRAFT_21748), THAPSDRAFT_270288, THAPSDRAFT_270396.
(5) Glycerone phosphate <=> D-Glyceraldehyde 3-phosphate. D-Glyceraldehyde 3-phosphate <=> Glycerone phosphate (R01015, EC 5.3.1.1). Catalysed by triosephosphate isomerase (TIM): TPI2 (THAPS_30380).
(6) D-Glyceraldehyde 3-phosphate <=> 3-Phospho-D-glyceroyl phosphate. D-Glyceraldehyde 3-phosphate + Orthophosphate + NAD+ <=> 3-Phospho-D-glyceroyl phosphate + NADH + H+ (R01061, EC 1.2.1.12). Catalysed by glyceraldehyde 3-phosphate dehydrogenase (phosphorylating): THAPSDRAFT_28239, gapC3 (THAPSDRAFT_28241), GAPD4 (THAPSDRAFT_28334), GAPD1 (THAPSDRAFT_31383).
(7) 3-Phospho-D-glyceroyl phosphate <=> 3-Phospho-D-glycerate. ATP + 3-Phospho-D-glycerate <=> ADP + 3-Phospho-D-glyceroyl phosphate (R01512, EC 2.7.2.3). Catalysed by phosphoglycerate kinase: PGK5 (THAPSDRAFT_25116), PGK4 (THAPSDRAFT_269057), PGK1 (THAPSDRAFT_39901), PGK3 (THAPSDRAFT_42577), THAPS_270304.
(8) 3-Phospho-D-glycerate <=> 2-Phospho-D-glycerate. 2-Phospho-D-glycerate <=> 3-Phospho-D-glycerate (R01518, EC 5.4.2.11). Catalysed by 2,3-bisphosphoglycerate-dependent phosphoglycerate mutase: THAPSDRAFT_17651, THAPSDRAFT_17735, THAPSDRAFT_260919, PGAM4 (THAPSDRAFT_263397), PGAM2 (THAPSDRAFT_27850), PGAM1 (THAPSDRAFT_28350).
(9) 2-Phospho-D-glycerate <=> Phosphoenolpyruvate. 2-Phospho-D-glycerate <=> Phosphoenolpyruvate + H2O (R00658, EC 4.2.1.11). Catalysed by enolase 1/2/3: ENO1 (THAPSDRAFT_40391), ENO2 (THAPSDRAFT_40771).
(10) Phosphoenolpyruvate <=> Pyruvate. ATP + Pyruvate <=> ADP + Phosphoenolpyruvate (R00200, EC 2.7.1.40). Catalysed by pyruvate kinase: PYK2 (THAPSDRAFT_22345), PYK4 (THAPSDRAFT_264583), THAPSDRAFT_31810, PYK1 (THAPSDRAFT_40393).

Heme biosynthesis, plants and bacteria, glutamate => heme (module M00121, complete in this genome):
(1) L-Glutamate <=> L-Glutamyl-tRNA(Glu). tRNA(Glu) + L-Glutamate + ATP <=> L-Glutamyl-tRNA(Glu) + Diphosphate + AMP (R05578, EC 6.1.1.17). Catalysed by glutamyl-tRNA synthetase: THAPSDRAFT_38909, THAPSDRAFT_42226.
(2) L-Glutamyl-tRNA(Glu) <=> (S)-4-Amino-5-oxopentanoate. L-Glutamyl-tRNA(Glu) + NADPH + H+ <=> (S)-4-Amino-5-oxopentanoate + tRNA(Glu) + NADP+ (R04109, EC 1.2.1.70). Catalysed by glutamyl-tRNA reductase: THAPSDRAFT_270328.
(3) (S)-4-Amino-5-oxopentanoate <=> 5-Aminolevulinate. 5-Aminolevulinate <=> (S)-4-Amino-5-oxopentanoate (R02272, EC 5.4.3.8). Catalysed by glutamate-1-semialdehyde 2,1-aminomutase: THAPS_258111.
(4) 5-Aminolevulinate <=> Porphobilinogen. 2 5-Aminolevulinate <=> Porphobilinogen + 2 H2O (R00036, EC 4.2.1.24). Catalysed by porphobilinogen synthase: THAPSDRAFT_270280.
(5) Porphobilinogen <=> Hydroxymethylbilane. 4 Porphobilinogen + H2O <=> Hydroxymethylbilane + 4 Ammonia (R00084, EC 2.5.1.61). Catalysed by hydroxymethylbilane synthase: PbgD (THAPSDRAFT_9021).
(6) Hydroxymethylbilane <=> Uroporphyrinogen III. Hydroxymethylbilane <=> Uroporphyrinogen III + H2O (R03165, EC 4.2.1.75). Catalysed by uroporphyrinogen-III synthase: UroS (THAPSDRAFT_2950).
(7) Uroporphyrinogen III <=> Coproporphyrinogen III. Uroporphyrinogen III <=> Coproporphyrinogen III + 4 CO2 (R03197, EC 4.1.1.37). Catalysed by uroporphyrinogen decarboxylase: THAPSDRAFT_270346, THAPSDRAFT_719.
(8) Coproporphyrinogen III <=> Protoporphyrinogen IX. Coproporphyrinogen III + Oxygen <=> Protoporphyrinogen IX + 2 CO2 + 2 H2O (R03220, EC 1.3.3.3). Catalysed by coproporphyrinogen III oxidase: Cpx1 (THAPSDRAFT_31012), THAPSDRAFT_38022.
(9) Protoporphyrinogen IX <=> Protoporphyrin. Protoporphyrinogen IX + 3 Oxygen <=> Protoporphyrin + 3 Hydrogen peroxide (R03222, EC 1.3.3.4). Catalysed by protoporphyrinogen/coproporphyrinogen III oxidase: Ppx1 (THAPSDRAFT_264901).
(10) Protoporphyrin <=> Heme. Protoporphyrin + Fe2+ <=> Heme + 2 H+ (R00310, EC 4.98.1.1). Catalysed by protoporphyrin/coproporphyrin ferrochelatase: THAPSDRAFT_270314.

C5 isoprenoid biosynthesis, non-mevalonate pathway (module M00096, complete in this genome):
(1) D-Glyceraldehyde 3-phosphate + Pyruvate <=> 1-Deoxy-D-xylulose 5-phosphate. Pyruvate + D-Glyceraldehyde 3-phosphate <=> 1-Deoxy-D-xylulose 5-phosphate + CO2 (R05636, EC 2.2.1.7). Catalysed by 1-deoxy-D-xylulose-5-phosphate synthase: THAPS_270312.
(2) 1-Deoxy-D-xylulose 5-phosphate <=> 2-C-Methyl-D-erythritol 4-phosphate. 2-C-Methyl-D-erythritol 4-phosphate + NADP+ <=> 1-Deoxy-D-xylulose 5-phosphate + NADPH + H+ (R05688, EC 1.1.1.267). Catalysed by 1-deoxy-D-xylulose-5-phosphate reductoisomerase: DXR1 (THAPS_10943).
(3) 2-C-Methyl-D-erythritol 4-phosphate <=> 4-(Cytidine 5'-diphospho)-2-C-methyl-D-erythritol. 2-C-Methyl-D-erythritol 4-phosphate + CTP <=> 4-(Cytidine 5'-diphospho)-2-C-methyl-D-erythritol + Diphosphate (R05633, EC 2.7.7.60). Catalysed by 2-C-methyl-D-erythritol 4-phosphate cytidylyltransferase: THAPSDRAFT_3622.
(4) 4-(Cytidine 5'-diphospho)-2-C-methyl-D-erythritol <=> 2-Phospho-4-(cytidine 5'-diphospho)-2-C-methyl-D-erythritol. 4-(Cytidine 5'-diphospho)-2-C-methyl-D-erythritol + ATP <=> 2-Phospho-4-(cytidine 5'-diphospho)-2-C-methyl-D-erythritol + ADP (R05634, EC 2.7.1.148). Catalysed by 4-diphosphocytidyl-2-C-methyl-D-erythritol kinase: THAPSDRAFT_31907.
(5) 2-Phospho-4-(cytidine 5'-diphospho)-2-C-methyl-D-erythritol <=> 2-C-Methyl-D-erythritol 2,4-cyclodiphosphate. 2-Phospho-4-(cytidine 5'-diphospho)-2-C-methyl-D-erythritol <=> 2-C-Methyl-D-erythritol 2,4-cyclodiphosphate + CMP (R05637, EC 4.6.1.12). Catalysed by 2-C-methyl-D-erythritol 2,4-cyclodiphosphate synthase: THAPSDRAFT_10102.
(6) 2-C-Methyl-D-erythritol 2,4-cyclodiphosphate <=> 1-Hydroxy-2-methyl-2-butenyl 4-diphosphate. 2-C-Methyl-D-erythritol 2,4-cyclodiphosphate + 2 Reduced ferredoxin <=> 1-Hydroxy-2-methyl-2-butenyl 4-diphosphate + H2O + 2 Oxidized ferredoxin (R08689, EC 1.17.7.1). Catalysed by (E)-4-hydroxy-3-methylbut-2-enyl-diphosphate synthase: GcpE (THAPSDRAFT_29228). Alternatively: 1-Hydroxy-2-methyl-2-butenyl 4-diphosphate + H2O + Oxidized flavodoxin <=> 2-C-Methyl-D-erythritol 2,4-cyclodiphosphate + Reduced flavodoxin (R10859, EC 1.17.7.3). Catalysed by (E)-4-hydroxy-3-methylbut-2-enyl-diphosphate synthase: GcpE.
(7) 1-Hydroxy-2-methyl-2-butenyl 4-diphosphate <=> Isopentenyl diphosphate. 1-Hydroxy-2-methyl-2-butenyl 4-diphosphate + 2 Reduced ferredoxin + 2 H+ <=> Isopentenyl diphosphate + 2 Oxidized ferredoxin + H2O (R05884, EC 1.17.7.4). Catalysed by 4-hydroxy-3-methylbut-2-en-1-yl diphosphate reductase: THAPSDRAFT_270376.
(8) Isopentenyl diphosphate <=> Dimethylallyl diphosphate (R01123, EC 5.3.3.2). Catalysed by isopentenyl-diphosphate Delta-isomerase: THAPSDRAFT_31266.

Deoxyribonucleotide biosynthesis, ADP/GDP/CDP/UDP => dATP/dGTP/dCTP/dUTP (module M00053, complete in this genome):
(1) ADP <=> dADP. dADP + Thioredoxin disulfide + H2O <=> Thioredoxin + ADP (R02017, EC 1.17.4.1). Catalysed by ribonucleoside-diphosphate reductase subunit M1: RIR1_2 (THAPSDRAFT_268807), RIR1_1 (THAPSDRAFT_370); ribonucleoside-diphosphate reductase subunit M2: THAPSDRAFT_32555, THAPSDRAFT_33670.
(2) dADP <=> dATP. ATP + dADP <=> ADP + dATP (R01137, EC 2.7.4.6). Catalysed by nucleoside-diphosphate kinase: NDK1 (THAPSDRAFT_12070), NDK3 (THAPSDRAFT_31091), NDK4 (THAPSDRAFT_3779), NDK2 (THAPSDRAFT_6290).
(3) New starting compound: GDP <=> dGDP. dGDP + Thioredoxin disulfide + H2O <=> GDP + Thioredoxin (R02019, EC 1.17.4.1). Catalysed by ribonucleoside-diphosphate reductase subunit M1: RIR1_2, RIR1_1; ribonucleoside-diphosphate reductase subunit M2: THAPSDRAFT_32555, THAPSDRAFT_33670.
(4) dGDP <=> dGTP. ATP + dGDP <=> ADP + dGTP (R01857, EC 2.7.4.6). Catalysed by nucleoside-diphosphate kinase: NDK1, NDK3, NDK4, NDK2.
(5) New starting compound: CDP <=> dCDP. dCDP + Thioredoxin disulfide + H2O <=> Thioredoxin + CDP (R02024, EC 1.17.4.1). Catalysed by ribonucleoside-diphosphate reductase subunit M1: RIR1_2, RIR1_1; ribonucleoside-diphosphate reductase subunit M2: THAPSDRAFT_32555, THAPSDRAFT_33670.
(6) dCDP <=> dCTP. ATP + dCDP <=> ADP + dCTP (R02326, EC 2.7.4.6). Catalysed by nucleoside-diphosphate kinase: NDK1, NDK3, NDK4, NDK2.
(7) New starting compound: UDP <=> dUDP. dUDP + Thioredoxin disulfide + H2O <=> Thioredoxin + UDP (R02018, EC 1.17.4.1). Catalysed by ribonucleoside-diphosphate reductase subunit M1: RIR1_2, RIR1_1; ribonucleoside-diphosphate reductase subunit M2: THAPSDRAFT_32555, THAPSDRAFT_33670.
(8) dUDP <=> dUTP. ATP + dUDP <=> ADP + dUTP (R02331, EC 2.7.4.6). Catalysed by nucleoside-diphosphate kinase: NDK1, NDK3, NDK4, NDK2.

C5 isoprenoid biosynthesis, mevalonate pathway (module M00095, complete in this genome):
(1) Acetyl-CoA <=> Acetoacetyl-CoA. Reaction R00238 (AAT1_1, KCT1, THAPSDRAFT_3627, KCT2), as in step 28 of module M00087.
(2) Acetoacetyl-CoA + Acetyl-CoA <=> (S)-3-Hydroxy-3-methylglutaryl-CoA. (S)-3-Hydroxy-3-methylglutaryl-CoA + CoA <=> Acetyl-CoA + H2O + Acetoacetyl-CoA (R01978, EC 2.3.3.10). Catalysed by hydroxymethylglutaryl-CoA synthase: HMCS1 (THAPSDRAFT_260768).
(3) (S)-3-Hydroxy-3-methylglutaryl-CoA <=> (R)-Mevalonate. (R)-Mevalonate + CoA + 2 NADP+ <=> (S)-3-Hydroxy-3-methylglutaryl-CoA + 2 NADPH + 2 H+ (R02082, EC 1.1.1.34). Catalysed by hydroxymethylglutaryl-CoA reductase (NADPH): THAPSDRAFT_33680.
(4) (R)-Mevalonate <=> (R)-5-Phosphomevalonate. ATP + (R)-Mevalonate <=> ADP + (R)-5-Phosphomevalonate (R02245, EC 2.7.1.36). Catalysed by mevalonate kinase: THAPSDRAFT_2376.
(5) (R)-5-Phosphomevalonate <=> (R)-5-Diphosphomevalonate. ATP + (R)-5-Phosphomevalonate <=> ADP + (R)-5-Diphosphomevalonate (R03245, EC 2.7.4.2). Catalysed by phosphomevalonate kinase: THAPSDRAFT_21866.
(6) (R)-5-Diphosphomevalonate <=> Isopentenyl diphosphate. ATP + (R)-5-Diphosphomevalonate <=> ADP + Orthophosphate + Isopentenyl diphosphate + CO2 (R01121, EC 4.1.1.33). Catalysed by diphosphomevalonate decarboxylase: THAPSDRAFT_15226.
(7) Isopentenyl diphosphate <=> Dimethylallyl diphosphate. Reaction R01123 (THAPSDRAFT_31266), as in step 8 of module M00096.

Adenine ribonucleotide degradation, AMP => Urate (module M00958, complete in this genome):
(1) AMP <=> IMP. AMP + H2O <=> IMP + Ammonia (R00181, EC 3.5.4.6). Catalysed by AMP deaminase: THAPSDRAFT_13021.
(2) IMP <=> Inosine. IMP + H2O <=> Inosine + Orthophosphate (R01126, EC 3.1.3.99, 3.1.3.-). Catalysed by IMP and pyridine-specific 5'-nucleotidase: THAPSDRAFT_34077.
(3) From the substrate of step 1: AMP <=> Adenosine. Reaction R00183. No gene is listed for this step.
(4) Adenosine <=> Inosine. Reaction R01560. No gene is listed for this step.
(5) Inosine <=> Hypoxanthine. Inosine + Orthophosphate <=> Hypoxanthine + alpha-D-Ribose 1-phosphate (R01863, EC 2.4.2.1). Catalysed by purine-nucleoside phosphorylase: PNP1 (THAPSDRAFT_29547).
(6) Hypoxanthine <=> Xanthine. Hypoxanthine + NAD+ + H2O <=> Xanthine + NADH + H+ (R01768, EC 1.17.1.4). Catalysed by xanthine dehydrogenase/oxidase: THAPSDRAFT_270071. Alternatively: Hypoxanthine + Oxygen + H2O <=> Xanthine + Hydrogen peroxide (R01769, EC 1.17.3.2). Catalysed by xanthine dehydrogenase/oxidase: THAPSDRAFT_270071.
(7) Xanthine <=> Urate. Xanthine + NAD+ + H2O <=> Urate + NADH + H+ (R02103, EC 1.17.1.4). Catalysed by xanthine dehydrogenase/oxidase: THAPSDRAFT_270071. Alternatively: Xanthine + H2O + Oxygen <=> Urate + Hydrogen peroxide (R02107, EC 1.17.3.2). Catalysed by xanthine dehydrogenase/oxidase: THAPSDRAFT_270071.

Pyrimidine deoxyribonucleotide biosynthesis, UDP => dTTP (module M00938, complete in this genome):
(1) UDP <=> dUDP. Reaction R02018 (RIR1_2, RIR1_1, THAPSDRAFT_32555, THAPSDRAFT_33670), as in step 7 of module M00053.
(2) dUDP <=> dUTP. Reaction R02331 (NDK1, NDK3, NDK4, NDK2), as in step 8 of module M00053.
(3) dUTP <=> dUMP. dUTP + H2O <=> dUMP + Diphosphate (R02100, EC 3.6.1.23). Catalysed by dUTP diphosphatase: THAPSDRAFT_28317.
(4) dUMP <=> dTMP. dUMP + 5,10-Methylenetetrahydrofolate <=> Dihydrofolate + dTMP (R02101, EC 2.1.1.45). Catalysed by dihydrofolate reductase / thymidylate synthase: TMS1 (THAPS_13647).
(5) dTMP <=> dTDP. ATP + dTMP <=> ADP + dTDP (R02094, EC 2.7.4.9). Catalysed by dTMP kinase: THAPSDRAFT_2441.
